Vitamin B12 metabolism in Escherichia coli STEC 94C
Subsystem of AGORA2 Escherichia coli STEC 94C, a genome-scale metabolic model of Escherichia coli STEC 94C, version 2.01. It holds 20 reactions and 11 genes.

- adenosyl-cobyric acid + 1-Aminopropan-2-ol + ATP => Adenosyl cobinamide + ADP + H+ + phosphate in the cytosol. adenosylcobinamide-phosphate synthase (EC 6.3.1.10), encoded by 754083.3.1273.peg. MetaNetX MNXR81553.
- Adenosyl cobinamide + ATP => Adenosyl cobinamide phosphate + ADP + H+ in the cytosol. Adenosyl cobinamide kinase (EC 2.7.1.156), encoded by BC19_RS11605. MetaNetX MNXR81559.
- Adenosyl cobinamide phosphate + GTP + H+ => Adenosine-GDP-cobinamide + Diphosphate in the cytosol. Adenosyl cobinamide phosphate guanyltransferase (EC 2.7.1.156), encoded by 754083.3.2301_35.peg. MetaNetX MNXR356.
- Adenosine-GDP-cobinamide + N1-(alpha-D-ribosyl)-5,6-dimethylbenzimidazole => Adenosylcobalamin + GMP + H+ in the cytosol. Adenosylcobalamin 5-phosphate synthase (EC 3.1.3.73), encoded by 754083.3.2300_37.peg. MetaNetX MNXR81563.
- ATP + Cob(I)alamin + H+ <=> Adenosylcobalamin + triphosphate(5-) in the cytosol. cob(I)alamin adenosyltransferase (EC 2.5.1.17), no gene assigned. MetaNetX MNXR81874.
- ATP + Cobinamide + H+ <=> Adenosyl cobinamide + triphosphate(5-) in the cytosol. Cobinamide adenyltransferase (EC 2.5.1.17), no gene assigned. MetaNetX MNXR81868.
- Adenosyl cobinamide + GTP => Adenosyl cobinamide phosphate + GDP + H+ in the cytosol. Adenosyl cobinamide kinase (GTP) (EC 2.7.1.156), encoded by BC19_RS11605. MetaNetX MNXR85460.
- adenosyl-cobyric acid + D-1-Aminopropan-2-ol O-phosphate + ATP => Adenosyl cobinamide phosphate + ADP + H+ + phosphate in the cytosol. adenosylcobinamide-phosphate synthase (EC 6.3.1.10), encoded by 754083.3.1273.peg. MetaNetX MNXR469.
- S-Adenosyl-L-methionine + cobalt-precorrin 4 => S-Adenosyl-L-homocysteine + cobalt-precorrin 5 + H+ in the cytosol. precorrin-4 C11-methyltransferase (EC 2.1.1.133), no gene assigned. MetaNetX MNXR68568.
- S-Adenosyl-L-methionine + Precorrin 1 <=> S-Adenosyl-L-homocysteine + dihydrosirohydrochlorin in the cytosol. S adenosyl L methionine precorrin 1 C methyltransferase, encoded by BC19_RS19785. MetaNetX MNXR6043.
- S-Adenosyl-L-methionine + Uroporphyrinogen III <=> S-Adenosyl-L-homocysteine + H+ + Precorrin 1 in the cytosol. S adenosyl L methionine uroporphyrinogen III C methyltransferase, encoded by BC19_RS19785. MetaNetX MNXR5475.
- dihydrosirohydrochlorin + NAD+ => H+ + NADH + sirohydrochlorin in the cytosol. sirohydrochlorin dehydrogenase (NAD) (EC 1.3.1.76, 2.1.1.107), encoded by 754083.3.3928_1.peg or 754083.3.3928_1.peg. MetaNetX MNXR69898.
- Fe2+ + sirohydrochlorin => 3 H+ + Siroheme in the cytosol. sirohydrochlorin ferrochelatase (EC 2.1.1.107, 1.3.1.76, 4.99.1.4), encoded by BC19_RS19785. MetaNetX MNXR69900.
- S-Adenosyl-L-methionine + cobalt-precorrin 5 + H2O => Acetaldehyde + S-Adenosyl-L-homocysteine + cobalt-precorrin 6 + H+ in the cytosol. precorrin-5 C1-methyltransferase (EC 2.1.1.-), no gene assigned. MetaNetX MNXR68569.
- 2 S-Adenosyl-L-methionine + Coproporphyrinogen III => 2 CO2 + 2 5-Deoxyadenosine + 2 L-methionine + Protoporphyrinogen IX in the cytosol. Oxygen Independent coproporphyrinogen-III oxidase (EC 1.3.99.22), encoded by BC19_RS22510. MetaNetX MNXR1273.
- 3 Fumarate + Protoporphyrinogen IX => Protoporphyrin + 3 Succinate in the cytosol. protoporphyrinogen oxidase (anaerobic) (EC 1.3.3.4), encoded by BC19_RS22400. MetaNetX MNXR69778.
- 2 Cob(II)yrinate a,c diamide + NADH => 2 Cob(I)yrinate a,c diamide + H+ + NAD+ in the cytosol. cob(II)yrinic acid a,c-diamide reductase (EC 1.16.8.1), no gene assigned. MetaNetX MNXR71302.
- ATP + Cob(I)yrinate a,c diamide + H+ => Adenosyl cobyrinate diamide + triphosphate(5-) in the cytosol. cob(I)yrinic acid a,c-diamide adenosyltransferase (EC 2.5.1.17), encoded by 754083.3.1822_29.peg or 754083.3.1823_29.peg. MetaNetX MNXR82082.
- ATP + L-threonine => ADP + H+ + L-Threonine O-3-phosphate in the cytosol. L threonine kinase (EC 2.7.1.177), no gene assigned. MetaNetX MNXR27465.
- N1-(5-Phospho-alpha-D-ribosyl)-5,6-dimethylbenzimidazole + H2O => phosphate + N1-(alpha-D-ribosyl)-5,6-dimethylbenzimidazole in the cytosol. alpha-ribazole 5-phosphate phosphatase (EC 3.1.3.-), encoded by BC19_RS03630. MetaNetX MNXR4671.